Pseudomonas aeruginosa NCGM2 S1 (Bhagyasri20/ScRNA_seq): Glycerophospholipid metabolism (part 2 of 2)
Organism: Pseudomonas aeruginosa
175 reactions and 30 genes.
The model file names no subsystems; reactions are grouped by the subsystem or pathway that their identifiers have in BiGG, VMH, KEGG or MetaCyc, so a group may be only a fragment of its pathway.

reaction | equation | compartment | EC | gene rule | PMID
LPLIPAL1A120: Lysophospholipase L1 (2-acylglycerophosphotidate, n-C12:0) | 1-Dodecanoyl-Glycero-3-Phosphate + H2O => Laurate + Glycerol 3-phosphate + H+ | cytosol | - | 1089456.5.peg.4409 or 1089456.5.peg.304 | -
G3PAT140: Glycerol-3-phosphate acyltransferase (C14:0) | Glycerol 3-phosphate + Myristoyl-ACP (n-C14:0ACP) => 1-tetradecanoyl-sn-glycerol 3-phosphate + Acyl carrier protein | cytosol | 2.3.1.15 | (1089456.5.peg.5583 and 1089456.5.peg.4073) or 1089456.5.peg.4785 | -
LPLIPAL1A140: Lysophospholipase L1 (2-acylglycerophosphotidate, n-C14:0) | 1-tetradecanoyl-sn-glycerol 3-phosphate + H2O => Glycerol 3-phosphate + H+ + Tetradecanoate (n-C14:0) | cytosol | - | 1089456.5.peg.4409 or 1089456.5.peg.304 | -
G3PAT141: Glycerol-3-phosphate acyltransferase (C14:1) | Glycerol 3-phosphate + Myristelaidyl-ACP => 1-Acylglycerol-3P-7-Tetrade + Acyl carrier protein | cytosol | 2.3.1.15 | (1089456.5.peg.5583 and 1089456.5.peg.4073) or 1089456.5.peg.4785 | -
LPLIPAL1A141: Lysophospholipase L1 (2-acylglycerophosphotidate, n-C14:1) | 1-Acylglycerol-3P-7-Tetrade + H2O => Glycerol 3-phosphate + H+ + 9E-Tetradecenoic Acid (N-C14:1) | cytosol | - | 1089456.5.peg.4409 or 1089456.5.peg.304 | -
G3PAT160: Glycerol-3-phosphate acyltransferase (C16:0) | Glycerol 3-phosphate + Palmitoyl-ACP (n-C16:0ACP) => 1-hexadecanoyl-sn-glycerol 3-phosphate + Acyl carrier protein | cytosol | 2.3.1.15 | (1089456.5.peg.5583 and 1089456.5.peg.4073) or 1089456.5.peg.4785 | -
LPLIPAL1A160: Lysophospholipase L1 (2-acylglycerophosphotidate, n-C16:0) | 1-hexadecanoyl-sn-glycerol 3-phosphate + H2O => Glycerol 3-phosphate + H+ + Hexadecanoate (n-C16:0) | cytosol | - | 1089456.5.peg.4409 or 1089456.5.peg.304 | -
G3PAT161: Glycerol-3-phosphate acyltransferase (C16:1) | Glycerol 3-phosphate + Cis-hexadec-9-enoyl-[acyl-carrier protein] (n-C16:1) => 1-(9Z-Hexadecenoyl)-Glycero-3-Phosphate + Acyl carrier protein | cytosol | 2.3.1.15 | (1089456.5.peg.5583 and 1089456.5.peg.4073) or 1089456.5.peg.4785 | -
LPLIPAL1A161: Lysophospholipase L1 (2-acylglycerophosphotidate, n-C16:1) | 1-(9Z-Hexadecenoyl)-Glycero-3-Phosphate + H2O => Glycerol 3-phosphate + H+ + Hexadecenoate (n-C16:1) | cytosol | - | 1089456.5.peg.4409 or 1089456.5.peg.304 | -
G3PAT180: Glycerol-3-phosphate acyltransferase (C18:0) | Glycerol 3-phosphate + Octadecanoyl-ACP (n-C18:0ACP) => 1-octadecanoyl-sn-glycerol 3-phosphate + Acyl carrier protein | cytosol | 2.3.1.15 | (1089456.5.peg.5583 and 1089456.5.peg.4073) or 1089456.5.peg.4785 | -
LPLIPAL1A180: Lysophospholipase L1 (2-acylglycerophosphotidate, n-C18:0) | 1-octadecanoyl-sn-glycerol 3-phosphate + H2O => Glycerol 3-phosphate + H+ + Octadecanoate (n-C18:0) | cytosol | - | 1089456.5.peg.4409 or 1089456.5.peg.304 | -
G3PAT181: Glycerol-3-phosphate acyltransferase (C18:1) | Glycerol 3-phosphate + Cis-octadec-11-enoyl-[acyl-carrier protein] (n-C18:1) => 1-octadec-11-enoyl-sn-glycerol 3-phosphate + Acyl carrier protein | cytosol | 2.3.1.15 | (1089456.5.peg.5583 and 1089456.5.peg.4073) or 1089456.5.peg.4785 | -
LPLIPAL1A181: Lysophospholipase L1 (2-acylglycerophosphotidate, n-C18:1) | 1-octadec-11-enoyl-sn-glycerol 3-phosphate + H2O => Glycerol 3-phosphate + H+ + Octadecenoate (N-C18:1) | cytosol | - | 1089456.5.peg.4409 or 1089456.5.peg.304 | -
G3PD1: Glycerol-3-Phosphate Dehydrogenase (NAD) | Glycerol 3-phosphate + NAD+ <=> Dihydroxyacetone phosphate + H+ + NADH | cytosol | 1.1.1.8, 1.1.1.94 | 1089456.5.peg.2487 | -
PGSA120: Phosphatidylglycerol synthase (n-C12:0) | CDP-1,2-didodecanoylglycerol + Glycerol 3-phosphate => CMP + H+ + Phosphatidylglycerophosphate (didodecanoyl, n-C12:0) | cytosol | 2.7.8.5 | 1089456.5.peg.3587 or 1089456.5.peg.3539 | -
PGPP120: Phosphatidylglycerol phosphate phosphatase (n-C14:0) | H2O + Phosphatidylglycerophosphate (didodecanoyl, n-C12:0) => Phosphatidylglycerol (didodecanoyl, n-C12:0) + phosphate | cytosol | 3.1.3.27 | 1089456.5.peg.5235 | -
PGSA141: Phosphatidylglycerol synthase (n-C14:1) | CDP-1,2-ditetradec-7-enoylglycerol + Glycerol 3-phosphate => CMP + H+ + Phosphatidylglycerophosphate (ditetradec-7-enoyl, n-C14:1) | cytosol | - | 1089456.5.peg.3587 or 1089456.5.peg.3539 | -
PGPP141: Phosphatidylglycerol phosphate phosphatase (n-C14:1) | H2O + Phosphatidylglycerophosphate (ditetradec-7-enoyl, n-C14:1) => Phosphatidylglycerol (ditetradec-7-enoyl, n-C14:1) + phosphate | cytosol | - | 1089456.5.peg.5235 | -
PGSA161: Phosphatidylglycerol synthase (n-C16:1) | CDP-1,2-dihexadec-9-enoylglycerol + Glycerol 3-phosphate => CMP + H+ + Phosphatidylglycerophosphate (dihexadec-9-enoyl, n-C16:1) | cytosol | 2.7.8.5 | 1089456.5.peg.3587 or 1089456.5.peg.3539 | -
PGPP161: Phosphatidylglycerol phosphate phosphatase (n-C16:1) | H2O + Phosphatidylglycerophosphate (dihexadec-9-enoyl, n-C16:1) => Phosphatidylglycerol (dihexadec-9-enoyl, n-C16:1) + phosphate | cytosol | 3.1.3.27 | 1089456.5.peg.5235 | -
PGSA181: Phosphatidylglycerol synthase (n-C18:1) | CDP-1,2-dioctadec-11-enoylglycerol + Glycerol 3-phosphate => CMP + H+ + Phosphatidylglycerophosphate (dioctadec-11-enoyl, n-C18:1) | cytosol | 2.7.8.5 | 1089456.5.peg.3587 or 1089456.5.peg.3539 | -
PGPP181: Phosphatidylglycerol phosphate phosphatase (n-C18:1) | H2O + Phosphatidylglycerophosphate (dioctadec-11-enoyl, n-C18:1) => Phosphatidylglycerol (dioctadec-11-enoyl, n-C18:1) + phosphate | cytosol | 3.1.3.27 | 1089456.5.peg.5235 | -
G3PD8i: Glycerol 3 phosphate dehydrogenase FAD irreversible | FAD + Glycerol 3-phosphate + H+ => FADH2 + Dihydroxyacetone phosphate | cytosol | - | 1089456.5.peg.4695 or 1089456.5.peg.4133 | -
AGPAT181: 1-octadec-7-enoyl-sn-glycerol 3-phosphate O-acyltransferase (n-C18:1) | 1-octadec-11-enoyl-sn-glycerol 3-phosphate + Cis-octadec-11-enoyl-[acyl-carrier protein] (n-C18:1) => Acyl carrier protein + 1,2-dioctadec-11-enoyl-sn-glycerol 3-phosphate | cytosol | 2.3.1.51 | 1089456.5.peg.1246 or 1089456.5.peg.4373 or 1089456.5.peg.5 or 1089456.5.peg.3535 | -
DASYN181: CDP-diacylglycerol synthetase (n-C18:1) | CTP + H+ + 1,2-dioctadec-11-enoyl-sn-glycerol 3-phosphate => CDP-1,2-dioctadec-11-enoylglycerol + Diphosphate | cytosol | 2.7.7.41 | 1089456.5.peg.3534 or 1089456.5.peg.4763 | -
PSSA181: Phosphatidylserine syntase (n-C18:1) | CDP-1,2-dioctadec-11-enoylglycerol + L-serine => CMP + H+ + Phosphatidylserine (dioctadec-11-enoyl, n-C18:1) | cytosol | 2.7.8.8 | 1089456.5.peg.889 | -
PSD181: Phosphatidylserine decarboxylase (n-C18:1) | H+ + Phosphatidylserine (dioctadec-11-enoyl, n-C18:1) => CO2 + Phosphatidylethanolamine (dioctadec-11-enoyl, n-C18:1) | cytosol | 4.1.1.65 | 1089456.5.peg.568 | -
AGPAT180: 1-octadecanoyl-sn-glycerol 3-phosphate O-acyltransferase (n-C18:0) | 1-octadecanoyl-sn-glycerol 3-phosphate + Octadecanoyl-ACP (n-C18:0ACP) => Acyl carrier protein + 1,2-dioctadecanoyl-sn-glycerol 3-phosphate | cytosol | 2.3.1.51 | 1089456.5.peg.1246 or 1089456.5.peg.4373 or 1089456.5.peg.5 or 1089456.5.peg.3535 | -
AGPAT161: 1-hexadec-7-enoyl-sn-glycerol 3-phosphate O-acyltransferase (n-C16:1) | 1-(9Z-Hexadecenoyl)-Glycero-3-Phosphate + Cis-hexadec-9-enoyl-[acyl-carrier protein] (n-C16:1) => Acyl carrier protein + 1,2-dihexadec-9-enoyl-sn-glycerol 3-phosphate | cytosol | 2.3.1.51 | 1089456.5.peg.1246 or 1089456.5.peg.4373 or 1089456.5.peg.5 or 1089456.5.peg.3535 | -
DASYN161: CDP-diacylglycerol synthetase (n-C16:1) | CTP + H+ + 1,2-dihexadec-9-enoyl-sn-glycerol 3-phosphate => CDP-1,2-dihexadec-9-enoylglycerol + Diphosphate | cytosol | 2.7.7.41 | 1089456.5.peg.3534 or 1089456.5.peg.4763 | -
PSSA161: Phosphatidylserine syntase (n-C16:1) | CDP-1,2-dihexadec-9-enoylglycerol + L-serine => CMP + H+ + Phosphatidylserine (dihexadec-9-enoyl, n-C16:1) | cytosol | 2.7.8.8 | 1089456.5.peg.889 | -
PSD161: Phosphatidylserine decarboxylase (n-C16:1) | H+ + Phosphatidylserine (dihexadec-9-enoyl, n-C16:1) => CO2 + Phosphatidylethanolamine (dihexadec-9enoyl, n-C16:1) | cytosol | 4.1.1.65 | 1089456.5.peg.568 | -
AGPAT160: 1-hexadecanoyl-sn-glycerol 3-phosphate O-acyltransferase (n-C16:0) | 1-hexadecanoyl-sn-glycerol 3-phosphate + Palmitoyl-ACP (n-C16:0ACP) => Acyl carrier protein + Phosphatidate-Bile-Pc-Pool | cytosol | 2.3.1.51 | 1089456.5.peg.1246 or 1089456.5.peg.4373 or 1089456.5.peg.5 or 1089456.5.peg.3535 | -
AGPAT141: 1-tetradec-7-enoyl-sn-glycerol 3-phosphate O-acyltransferase (n-C14:1) | 1-Acylglycerol-3P-7-Tetrade + Myristelaidyl-ACP => Acyl carrier protein + 1,2-ditetradec-7-enoyl-sn-glycerol 3-phosphate | cytosol | 2.3.1.51 | 1089456.5.peg.1246 or 1089456.5.peg.4373 or 1089456.5.peg.5 or 1089456.5.peg.3535 | -
DASYN141: CDP-diacylglycerol synthetase (n-C14:1) | CTP + H+ + 1,2-ditetradec-7-enoyl-sn-glycerol 3-phosphate => CDP-1,2-ditetradec-7-enoylglycerol + Diphosphate | cytosol | 2.7.7.41 | 1089456.5.peg.3534 or 1089456.5.peg.4763 | -
PSSA141: Phosphatidylserine syntase (n-C14:1) | CDP-1,2-ditetradec-7-enoylglycerol + L-serine => CMP + H+ + Phosphatidylserine (ditetradec-7-enoyl, n-C14:1) | cytosol | - | 1089456.5.peg.889 | -
PSD141: Phosphatidylserine decarboxylase (n-C14:1) | H+ + Phosphatidylserine (ditetradec-7-enoyl, n-C14:1) => CO2 + Phosphatidylethanolamine (ditetradec-7-enoyl, n-C14:1) | cytosol | - | 1089456.5.peg.568 | -
AGPAT140: 1-tetradecanoyl-sn-glycerol 3-phosphate O-acyltransferase (n-C14:0) | 1-tetradecanoyl-sn-glycerol 3-phosphate + Myristoyl-ACP (n-C14:0ACP) => Acyl carrier protein + 1,2-ditetradecanoyl-sn-glycerol 3-phosphate | cytosol | 2.3.1.51 | 1089456.5.peg.1246 or 1089456.5.peg.4373 or 1089456.5.peg.5 or 1089456.5.peg.3535 | -
AGPAT120: 1-tetradecanoyl-sn-glycerol 3-phosphate O-acyltransferase (n-C12:0) | 1-Dodecanoyl-Glycero-3-Phosphate + Dodecanoyl-ACP (n-C12:0ACP) => Acyl carrier protein + 1,2-didodecanoyl-sn-glycerol 3-phosphate | cytosol | 2.3.1.51 | 1089456.5.peg.1246 or 1089456.5.peg.4373 or 1089456.5.peg.5 or 1089456.5.peg.3535 | -
DASYN120: CDP-diacylglycerol synthetase (n-C12:0) | CTP + H+ + 1,2-didodecanoyl-sn-glycerol 3-phosphate => CDP-1,2-didodecanoylglycerol + Diphosphate | cytosol | 2.7.7.41 | 1089456.5.peg.3534 or 1089456.5.peg.4763 | -
PSSA120: Phosphatidylserine syntase (n-C12:0) | CDP-1,2-didodecanoylglycerol + L-serine => CMP + H+ + Phosphatidylserine (didodecanoyl, n-C12:0) | cytosol | 2.7.8.8 | 1089456.5.peg.889 | -
PSD120: Phosphatidylserine decarboxylase (n-C12:0) | H+ + Phosphatidylserine (didodecanoyl, n-C12:0) => CO2 + Phosphatidylethanolamine (didodecanoyl, n-C12:0) | cytosol | 4.1.1.65 | 1089456.5.peg.568 | -
LPLIPAL1E140: Lysophospholipase L1 (2-acylglycerophosphoethanolamine, n-C14:0) | 1-Myristoylglycerophosphoethanolamine (C14:0 Pe) + H2O => Sn-Glycero-3-phosphoethanolamine + H+ + Tetradecanoate (n-C14:0) | cytosol | - | 1089456.5.peg.4409 or 1089456.5.peg.304 | -
LPLIPAL1E141: Lysophospholipase L1 (2-acylglycerophosphoethanolamine, n-C14:1) | 1-Acyl-sn-glycero-3-phosphoethanolamine (n-C14:1) + H2O => Sn-Glycero-3-phosphoethanolamine + H+ + 9E-Tetradecenoic Acid (N-C14:1) | cytosol | - | 1089456.5.peg.4409 or 1089456.5.peg.304 | -
LPLIPAL1E160: Lysophospholipase L1 (2-acylglycerophosphoethanolamine, n-C16:0) | 1-Hexadecanoyl-sn-glycero-3-phosphoethanolamine + H2O => Sn-Glycero-3-phosphoethanolamine + H+ + Hexadecanoate (n-C16:0) | cytosol | - | 1089456.5.peg.4409 or 1089456.5.peg.304 | -
LPLIPAL1E161: Lysophospholipase L1 (2-acylglycerophosphoethanolamine, n-C16:1) | 1-Hexadecenoylglycerophosphoethanolamine (C16:1 Pe, Delta 9) + H2O => Sn-Glycero-3-phosphoethanolamine + H+ + Hexadecenoate (n-C16:1) | cytosol | - | 1089456.5.peg.4409 or 1089456.5.peg.304 | -
LPLIPAL1E180: Lysophospholipase L1 (2-acylglycerophosphoethanolamine, n-C18:0) | 1-Ocatdecanoyl-sn-glycero-3-phosphoethanolamine + H2O => Sn-Glycero-3-phosphoethanolamine + H+ + Octadecanoate (n-C18:0) | cytosol | - | 1089456.5.peg.4409 or 1089456.5.peg.304 | -
LPLIPAL1E181: Lysophospholipase L1 (2-acylglycerophosphoethanolamine, n-C18:1) | 1-Oleoylglycerophosphoethanolamine (Delta 9) + H2O => Sn-Glycero-3-phosphoethanolamine + H+ + Octadecenoate (N-C18:1) | cytosol | - | 1089456.5.peg.4409 or 1089456.5.peg.304 | -
LPLIPAL1G120: Lysophospholipase L1 (2-acylglycerophosphoglycerol, n-C12:0) | 1-Acyl-sn-glycero-3-phosphoglycerol (n-C12:0) + H2O => Laurate + Glycerophosphoglycerol + H+ | cytosol | - | 1089456.5.peg.4409 or 1089456.5.peg.304 | -
GPDDA4: Glycerophosphodiester phosphodiesterase (Glycerophosphoglycerol) | Glycerophosphoglycerol + H2O => Glycerol + Glycerol 3-phosphate + H+ | cytosol | 3.1.4.46 | 1089456.5.peg.4096 or 1089456.5.peg.5837 or 1089456.5.peg.3340 or 1089456.5.peg.741 | -
LPLIPAL1G140: Lysophospholipase L1 (2-acylglycerophosphoglycerol, n-C14:0) | 1-Acyl-sn-glycero-3-phosphoglycerol (n-C14:0) + H2O => Glycerophosphoglycerol + H+ + Tetradecanoate (n-C14:0) | cytosol | - | 1089456.5.peg.4409 or 1089456.5.peg.304 | -
LPLIPAL1G141: Lysophospholipase L1 (2-acylglycerophosphoglycerol, n-C14:1) | 1-Acyl-sn-glycero-3-phosphoglycerol (n-C14:1) + H2O => Glycerophosphoglycerol + H+ + 9E-Tetradecenoic Acid (N-C14:1) | cytosol | - | 1089456.5.peg.4409 or 1089456.5.peg.304 | -
LPLIPAL1G160: Lysophospholipase L1 (2-acylglycerophosphoglycerol, n-C16:0) | 1-Acyl-sn-glycero-3-phosphoglycerol (n-C16:0) + H2O => Glycerophosphoglycerol + H+ + Hexadecanoate (n-C16:0) | cytosol | - | 1089456.5.peg.4409 or 1089456.5.peg.304 | -
LPLIPAL1G161: Lysophospholipase L1 (2-acylglycerophosphoglycerol, n-C16:1) | 1-Acyl-sn-glycero-3-phosphoglycerol (n-C16:1) + H2O => Glycerophosphoglycerol + H+ + Hexadecenoate (n-C16:1) | cytosol | - | 1089456.5.peg.4409 or 1089456.5.peg.304 | -
LPLIPAL1G180: Lysophospholipase L1 (2-acylglycerophosphoglycerol, n-C18:0) | 1-Acyl-sn-glycero-3-phosphoglycerol (n-C18:0) + H2O => Glycerophosphoglycerol + H+ + Octadecanoate (n-C18:0) | cytosol | - | 1089456.5.peg.4409 or 1089456.5.peg.304 | -
LPLIPAL1G181: Lysophospholipase L1 (2-acylglycerophosphoglycerol, n-C18:1) | 1-Acyl-sn-glycero-3-phosphoglycerol (n-C18:1) + H2O => Glycerophosphoglycerol + H+ + Octadecenoate (N-C18:1) | cytosol | - | 1089456.5.peg.4409 or 1089456.5.peg.304 | -
LPLIPAL2A120: Lysophospholipase L2 (2-acylglycerophosphotidate, n-C12:0) | 2-dodecanoyl-sn-glycerol 3-phosphate + H2O => Laurate + Glycerol 3-phosphate + H+ | cytosol | 3.1.1.5 | 1089456.5.peg.4409 or 1089456.5.peg.304 | -
LPLIPAL2A140: Lysophospholipase L2 (2-acylglycerophosphotidate, n-C14:0) | 2-tetradecanoyl-sn-glycerol 3-phosphate + H2O => Glycerol 3-phosphate + H+ + Tetradecanoate (n-C14:0) | cytosol | 3.1.1.5 | 1089456.5.peg.4409 or 1089456.5.peg.304 | -
LPLIPAL2A141: Lysophospholipase L2 (2-acylglycerophosphotidate, n-C14:1) | 2-tetradec-7-enoyl-sn-glycerol 3-phosphate + H2O => Glycerol 3-phosphate + H+ + 9E-Tetradecenoic Acid (N-C14:1) | cytosol | 3.1.1.5 | 1089456.5.peg.4409 or 1089456.5.peg.304 | -
LPLIPAL2A160: Lysophospholipase L2 (2-acylglycerophosphotidate, n-C16:0) | 2-hexadecanoyl-sn-glycerol 3-phosphate + H2O => Glycerol 3-phosphate + H+ + Hexadecanoate (n-C16:0) | cytosol | 3.1.1.5 | 1089456.5.peg.4409 or 1089456.5.peg.304 | -
LPLIPAL2A161: Lysophospholipase L2 (2-acylglycerophosphotidate, n-C16:1) | 2-hexadec-9-enoyl-sn-glycerol 3-phosphate + H2O => Glycerol 3-phosphate + H+ + Hexadecenoate (n-C16:1) | cytosol | - | 1089456.5.peg.4409 or 1089456.5.peg.304 | -
LPLIPAL2A180: Lysophospholipase L2 (2-acylglycerophosphotidate, n-C18:0) | 2-octadecanoyl-sn-glycerol 3-phosphate + H2O => Glycerol 3-phosphate + H+ + Octadecanoate (n-C18:0) | cytosol | 3.1.1.5 | 1089456.5.peg.4409 or 1089456.5.peg.304 | -
LPLIPAL2A181: Lysophospholipase L2 (2-acylglycerophosphotidate, n-C18:1) | 2-octadec-11-enoyl-sn-glycerol 3-phosphate + H2O => Glycerol 3-phosphate + 2 H+ + Octadecenoate (N-C18:1) | cytosol | - | 1089456.5.peg.4409 or 1089456.5.peg.304 | -
LPLIPAL2E120: Lysophospholipase L2 (2-acylglycerophosphoethanolamine, n-C12:0) | 2-Acyl-sn-glycero-3-phosphoethanolamine (n-C12:0) + H2O => Laurate + Sn-Glycero-3-phosphoethanolamine + H+ | cytosol | - | 1089456.5.peg.4409 or 1089456.5.peg.304 | -
LPLIPAL2E140: Lysophospholipase L2 (2-acylglycerophosphoethanolamine, n-C14:0) | 2-Acyl-sn-glycero-3-phosphoethanolamine (n-C14:0) + H2O => Sn-Glycero-3-phosphoethanolamine + H+ + Tetradecanoate (n-C14:0) | cytosol | - | 1089456.5.peg.4409 or 1089456.5.peg.304 | -
LPLIPAL2E141: Lysophospholipase L2 (2-acylglycerophosphoethanolamine, n-C14:1) | 2-Acyl-sn-glycero-3-phosphoethanolamine (n-C14:1) + H2O => Sn-Glycero-3-phosphoethanolamine + H+ + 9E-Tetradecenoic Acid (N-C14:1) | cytosol | - | 1089456.5.peg.4409 or 1089456.5.peg.304 | -
LPLIPAL2E160: Lysophospholipase L2 (2-acylglycerophosphoethanolamine, n-C16:0) | 2-Acyl-sn-glycero-3-phosphoethanolamine (n-C16:0) + H2O => Sn-Glycero-3-phosphoethanolamine + H+ + Hexadecanoate (n-C16:0) | cytosol | 3.1.1.5 | 1089456.5.peg.4409 or 1089456.5.peg.304 | -
LPLIPAL2E161: Lysophospholipase L2 (2-acylglycerophosphoethanolamine, n-C16:1) | 2-Acyl-sn-glycero-3-phosphoethanolamine (n-C16:1) + H2O => Sn-Glycero-3-phosphoethanolamine + H+ + Hexadecenoate (n-C16:1) | cytosol | - | 1089456.5.peg.4409 or 1089456.5.peg.304 | -
LPLIPAL2E180: Lysophospholipase L2 (2-acylglycerophosphoethanolamine, n-C18:0) | 2-Acyl-sn-glycero-3-phosphoethanolamine (n-C18:0) + H2O => Sn-Glycero-3-phosphoethanolamine + H+ + Octadecanoate (n-C18:0) | cytosol | 3.1.1.5 | 1089456.5.peg.4409 or 1089456.5.peg.304 | -
LPLIPAL2E181: Lysophospholipase L2 (2-acylglycerophosphoethanolamine, n-C18:1) | 2-Acyl-sn-glycero-3-phosphoethanolamine (n-C18:1) + H2O => Sn-Glycero-3-phosphoethanolamine + H+ + Octadecenoate (N-C18:1) | cytosol | - | 1089456.5.peg.4409 or 1089456.5.peg.304 | -
LPLIPAL2G120: Lysophospholipase L2 (2-acylglycerophosphoglycerol, n-C12:0) | 2-Acyl-sn-glycero-3-phosphoglycerol (n-C12:0) + H2O => Laurate + Glycerophosphoglycerol + H+ | cytosol | - | 1089456.5.peg.4409 or 1089456.5.peg.304 | -
LPLIPAL2G140: Lysophospholipase L2 (2-acylglycerophosphoglycerol, n-C14:0) | 2-Acyl-sn-glycero-3-phosphoglycerol (n-C14:0) + H2O => Glycerophosphoglycerol + H+ + Tetradecanoate (n-C14:0) | cytosol | - | 1089456.5.peg.4409 or 1089456.5.peg.304 | -
LPLIPAL2G141: Lysophospholipase L2 (2-acylglycerophosphoglycerol, n-C14:1) | 2-Acyl-sn-glycero-3-phosphoglycerol (n-C14:1) + H2O => Glycerophosphoglycerol + H+ + 9E-Tetradecenoic Acid (N-C14:1) | cytosol | - | 1089456.5.peg.4409 or 1089456.5.peg.304 | -
LPLIPAL2G160: Lysophospholipase L2 (2-acylglycerophosphoglycerol, n-C16:0) | 2-Acyl-sn-glycero-3-phosphoglycerol (n-C16:0) + H2O => Glycerophosphoglycerol + H+ + Hexadecanoate (n-C16:0) | cytosol | - | 1089456.5.peg.4409 or 1089456.5.peg.304 | -
LPLIPAL2G161: Lysophospholipase L2 (2-acylglycerophosphoglycerol, n-C16:1) | 2-Acyl-sn-glycero-3-phosphoglycerol (n-C16:1) + H2O => Glycerophosphoglycerol + H+ + Hexadecenoate (n-C16:1) | cytosol | - | 1089456.5.peg.4409 or 1089456.5.peg.304 | -
LPLIPAL2G180: Lysophospholipase L2 (2-acylglycerophosphoglycerol, n-C18:0) | 2-Acyl-sn-glycero-3-phosphoglycerol (n-C18:0) + H2O => Glycerophosphoglycerol + H+ + Octadecanoate (n-C18:0) | cytosol | - | 1089456.5.peg.4409 or 1089456.5.peg.304 | -
LPLIPAL2G181: Lysophospholipase L2 (2-acylglycerophosphoglycerol, n-C18:1) | 2-Acyl-sn-glycero-3-phosphoglycerol (n-C18:1) + H2O => Glycerophosphoglycerol + H+ + Octadecenoate (N-C18:1) | cytosol | - | 1089456.5.peg.4409 or 1089456.5.peg.304 | -
DAGK120: Diacylglycerol kinase (n-C12:0) | 1,2-Diacyl-sn-glycerol (didodecanoyl, n-C12:0) + ATP-energy => ADP + H+ + 1,2-didodecanoyl-sn-glycerol 3-phosphate | cytosol | - | 1089456.5.peg.4714 | -
DAGK140: Diacylglycerol kinase (n-C14:0) | 1,2-Diacyl-sn-glycerol (ditetradecanoyl, n-C14:0) + ATP-energy => ADP + H+ + 1,2-ditetradecanoyl-sn-glycerol 3-phosphate | cytosol | - | 1089456.5.peg.4714 | -
DAGK141: Diacylglycerol kinase (n-C14:1) | 1,2-Diacyl-sn-glycerol (ditetradec-7-enoyl, n-C14:1) + ATP-energy => ADP + H+ + 1,2-ditetradec-7-enoyl-sn-glycerol 3-phosphate | cytosol | - | 1089456.5.peg.4714 | -
DAGK160: Diacylglycerol kinase (n-C16:0) | 1,2-Diacyl-sn-glycerol (dihexadecanoyl, n-C16:0) + ATP-energy => ADP + H+ + Phosphatidate-Bile-Pc-Pool | cytosol | 2.7.1.107 | 1089456.5.peg.4714 | -
DAGK161: Diacylglycerol kinase (n-C16:1) | 1,2-Diacyl-sn-glycerol (dihexadec-9-enoyl, n-C16:1) + ATP-energy => ADP + H+ + 1,2-dihexadec-9-enoyl-sn-glycerol 3-phosphate | cytosol | - | 1089456.5.peg.4714 | -
DAGK180: Diacylglycerol kinase (n-C18:0) | 1,2-Diacyl-sn-glycerol (dioctadecanoyl, n-C18:0) + ATP-energy => ADP + H+ + 1,2-dioctadecanoyl-sn-glycerol 3-phosphate | cytosol | - | 1089456.5.peg.4714 | -
DAGK181: Diacylglycerol kinase (n-C18:1) | 1,2-Diacyl-sn-glycerol (dioctadec-11-enoyl, n-C18:1) + ATP-energy => ADP + H+ + 1,2-dioctadec-11-enoyl-sn-glycerol 3-phosphate | cytosol | - | 1089456.5.peg.4714 | -
IAHDGK: Anteisoheptadecanoyl-Diacylglycerol kinase | 1,2-Dianteisoheptadecanoyl-sn-glycerol + ATP-energy => ADP + H+ + 1,2-dianteisoheptadecanoyl-sn-glycerol 3-phosphate (14-methyl-hexadecanoyl, anteiso-C17) | cytosol | - | 1089456.5.peg.4714 | -
IAPDGK: Anteisopentadecanoyl-Diacylglycerol kinase | 1,2-Dianteisopentadecanoyl-sn-glycerol + ATP-energy => ADP + H+ + 1,2-dianteisopentadecanoyl-sn-glycerol 3-phosphate (12-methyl-tetradecanoyl, anteiso-C15) | cytosol | - | 1089456.5.peg.4714 | -
IHDGK: Isoheptadecanoyl-Diacylglycerol kinase | 1,2-Diisoheptadecanoyl-sn-glycerol + ATP-energy => ADP + H+ + 1,2-diisoheptadecanoyl-sn-glycerol 3-phosphate (15-methyl-hexadecanoyl, iso-C17) | cytosol | - | 1089456.5.peg.4714 | -
IHXDGK: Isohexadecanoyl-Diacylglycerol kinase | 1,2-Diisohexadecanoyl-sn-glycerol + ATP-energy => ADP + H+ + 1,2-diisohexadecanoyl-sn-glycerol 3-phosphate (14-methyl-pentadecanoyl, iso-C16) | cytosol | - | 1089456.5.peg.4714 | -
IPDGK: Isopentadecanoyl-Diacylglycerol kinase | 1,2-Diisopentadecanoyl-sn-glycerol + ATP-energy => ADP + H+ + 1,2-diisopentadecanoyl-sn-glycerol 3-phosphate (13-methyl-tetradecanoyl, iso-C15) | cytosol | - | 1089456.5.peg.4714 | -
ITDGK: Isotetradecanoyl-Diacylglycerol kinase | 1,2-Diisotetradecanoyl-sn-glycerol + ATP-energy => ADP + H+ + 1,2-diisotetradecanoyl-sn-glycerol 3-phosphate (12-methyl-tridecanoyl, iso-C14) | cytosol | - | 1089456.5.peg.4714 | -
GPDDA1: Glycerophosphodiester Phosphodiesterase (Glycerophosphocholine) | Sn-Glycero-3-phosphocholine + H2O => Choline + Glycerol 3-phosphate + H+ | cytosol | 3.1.4.2, 3.1.4.46 | 1089456.5.peg.4096 or 1089456.5.peg.5837 or 1089456.5.peg.3340 or 1089456.5.peg.741 | -